EMBL GEMs Helicobacter hepaticus ATCC 51449: Arginine and proline metabolism
Organism: Helicobacter hepaticus ATCC 51449
24 reactions and 20 genes.
The model file names no subsystems; reactions are grouped by the subsystem or pathway that their identifiers have in BiGG, VMH, KEGG or MetaCyc, so a group may be only a fragment of its pathway.

1. 4-aminobutyrate transaminase (ABTA), EC 2.6.1.19
   4-Aminobutanoate + 2-Oxoglutarate -> L-Glutamate + Succinic semialdehyde  (cytosol)
   Genes: WP_011115809.1

2. N-acetylglutamate synthase (ACGS), EC 2.3.1.1
   Acetyl-CoA + L-Glutamate -> N-Acetyl-L-glutamate + CoA + H+  (cytosol)
   Genes: WP_011116131.1 or WP_011116170.1

3. Acetylglutamate kinase (ACGK), EC 2.7.2.8
   N-Acetyl-L-glutamate + ATP -> N-Acetyl-L-glutamyl 5-phosphate + ADP  (cytosol)
   Genes: WP_034366463.1

4. N-acetyl-g-glutamyl-phosphate reductase (AGPR), EC 1.2.1.38
   N-Acetyl-L-glutamate 5-semialdehyde + NADP+ + Phosphate <-> N-Acetyl-L-glutamyl 5-phosphate + H+ + NADPH  (cytosol)
   Genes: WP_011115511.1

5. Acetylornithine transaminase (ACOTA), EC 2.6.1.11
   N2-Acetyl-L-ornithine + 2-Oxoglutarate <-> N-Acetyl-L-glutamate 5-semialdehyde + L-Glutamate  (cytosol)
   Genes: WP_011115809.1

6. Glutamate 5-kinase (GLU5K), EC 2.7.2.11
   ATP + L-Glutamate -> ADP + L-Glutamate 5-phosphate  (cytosol)
   Genes: WP_011115261.1

7. Glutamate-5-semialdehyde dehydrogenase (G5SD), EC 1.2.1.41
   L-Glutamate 5-phosphate + H+ + NADPH -> L-Glutamate 5-semialdehyde + NADP+ + Phosphate  (cytosol)
   Genes: WP_011115646.1

8. L-glutamate 5-semialdehyde dehydratase (spontaneous) (G5SADs)
   L-Glutamate 5-semialdehyde -> 1-Pyrroline-5-carboxylate + H+ + H2O  (cytosol)
   Genes: none (spontaneous)

9. 1-pyrroline-5-carboxylate dehydrogenase (P5CD), EC 1.5.1.12
   1-Pyrroline-5-carboxylate + 2 H2O + NAD+ -> L-Glutamate + H+ + NADH  (cytosol)
   Genes: WP_011114999.1

10. Pyrroline-5-carboxylate reductase (P5CR), EC 1.5.1.2
   1-Pyrroline-5-carboxylate + 2 H+ + NADPH -> NADP+ + L-Proline  (cytosol)
   Genes: WP_011115682.1

11. Proline dehydrogenase (PROD2), EC 1.5.99.8
   FAD + L-Proline -> 1-Pyrroline-5-carboxylate + FADH2 + H+  (cytosol)
   Genes: WP_011114999.1

12. Acetylornithine deacetylase (ACODA), EC 3.5.1.16
   N2-Acetyl-L-ornithine + H2O -> Acetate + Ornithine  (cytosol)

13. Ornithine carbamoyltransferase (OCBT), EC 2.1.3.3
   Carbamoyl phosphate + Ornithine <-> L-Citrulline + H+ + Phosphate  (cytosol)
   Genes: WP_011115817.1

14. Argininosuccinate synthase (ARGSS), EC 6.3.4.5
   L-Aspartate + ATP + L-Citrulline -> AMP + N(omega)-(L-Arginino)succinate + H+ + Diphosphate  (cytosol)
   Genes: WP_011116061.1

15. Argininosuccinate lyase (ARGSL), EC 4.3.2.1
   N(omega)-(L-Arginino)succinate <-> L-Arginine + Fumarate  (cytosol)
   Genes: WP_011116557.1

16. Arginine decarboxylase (ARGDC), EC 4.1.1.19
   L-Arginine + H+ -> Agmatine + CO2  (cytosol)
   Genes: WP_011116073.1

17. Ornithine transaminase (ORNTA), EC 2.6.1.13
   2-Oxoglutarate + Ornithine -> L-Glutamate + L-Glutamate 5-semialdehyde  (cytosol)
   Genes: WP_011115809.1

18. Adenosylmethionine decarboxylase (ADMDC), EC 4.1.1.50
   S-Adenosyl-L-methionine + H+ -> S-Adenosylmethioninamine + CO2  (cytosol)

19. Spermidine synthase (SPMS), EC 2.5.1.16
   S-Adenosylmethioninamine + Putrescine -> 5-Methylthioadenosine + H+ + Spermidine  (cytosol)
   Genes: WP_011116538.1

20. Methylthioadenosine nucleosidase (MTAN), EC 3.2.2.9
   5-Methylthioadenosine + H2O -> 5-Methylthio-D-ribose + Adenine  (cytosol)
   Genes: WP_011116123.1

21. Glutathionylspermidine synthetase (GSPMDS), EC 6.3.1.8, 6.3.1.9
   ATP + Reduced glutathione + Spermidine -> ADP + Glutathionylspermidine + H+ + Phosphate  (cytosol)
   Genes: WP_011114858.1

22. Glutathionylspermidine amidase (GSPMDA), EC 3.5.1.-, 3.5.1.78
   Glutathionylspermidine + H2O -> Reduced glutathione + Spermidine  (cytosol)
   Genes: WP_011114858.1

23. Aminopeptidase (pro-gly) (AMPTASEPG)
   H2O + L-Prolinylglycine -> Glycine + L-Proline  (cytosol)
   Genes: WP_011115510.1 or WP_011116212.1

24. Carbamoyl-phosphate synthase (glutamine-hydrolysing) (CBPS), EC 6.3.5.5
   2 ATP + L-Glutamine + H2O + Bicarbonate -> 2 ADP + Carbamoyl phosphate + L-Glutamate + 2 H+ + Phosphate  (cytosol)
   Genes: WP_011115728.1 and WP_011116527.1